One subsystem of Eubacterium_rectale (ChildrenGutMicrobialGEMs), a genome-scale metabolic model of an organism that the file does not name: 12 reactions.

1. isopentenyl-diphosphate:NAD(P)+ oxidoreductase, EC 1.17.1.2
   H+ + NADPH + 1-Hydroxy-2-methyl-2-butenyl 4-diphosphate → Isopentenyldiphosphate + H2O + NADP  (cytosol)

2. trans,trans-Farnesyl-diphosphate:isopentenyl-diphosphate, EC 2.5.1.29
   Isopentenyldiphosphate + Farnesyldiphosphate → PPi + Geranylgeranyl diphosphate  (cytosol)

3. di-trans,poly-cis-Decaprenyl-diphosphate:isopentenyl-diphosphate, EC 2.5.1.31
   7 Isopentenyldiphosphate + trans,trans,cis-Geranylgeranyl diphosphate → 7 PPi + Bactoprenyl diphosphate  (cytosol)

4. Geranyl-diphosphate:isopentenyl-diphosphate geranyltrans-transferase, EC 2.5.1.1
   Isopentenyldiphosphate + Geranyldiphosphate → PPi + Farnesyldiphosphate  (cytosol)

5. Dimethylallyl-diphosphate:isopentenyl-diphosphate, EC 2.5.1.1
   Isopentenyldiphosphate + DMAPP → PPi + Geranyldiphosphate  (cytosol)

6. dimethyallyl diphosphate:NADP+ oxidoreductase, EC 1.17.1.2
   H+ + NADPH + 1-Hydroxy-2-methyl-2-butenyl 4-diphosphate → H2O + NADP + DMAPP  (cytosol)

7. 1-Deoxy-D-xylulose-5-phosphate isomeroreductase, EC 1.1.1.267
   NADP + 2-C-methyl-D-erythritol4-phosphate ⇌ H+ + NADPH + 1-deoxy-D-xylulose5-phosphate  (cytosol)

8. 1-hydroxy-2-methyl-2-(E)-butenyl 4-diphosphate reductase (ipdp), EC 1.17.1.2
   H+ + NADH + 1-Hydroxy-2-methyl-2-butenyl 4-diphosphate → Isopentenyldiphosphate + H2O + NAD  (cytosol)

9. 1-hydroxy-2-methyl-2-(E)-butenyl 4-diphosphate reductase (dmpp), EC 1.17.1.2
   H+ + NADH + 1-Hydroxy-2-methyl-2-butenyl 4-diphosphate → H2O + NAD + DMAPP  (cytosol)

10. CTP: 2-C-Methyl-D-erythritol 4-phosphate cytidylyltransferase, EC 2.7.7.60
   CTP + 2-C-methyl-D-erythritol4-phosphate ⇌ PPi + 4--cytidine5-diphospho-2-C-methyl-D-erythritol  (cytosol)

11. ATP: 4-(Cytidine 5'-diphospho)-2-C-methyl-D-erythritol, EC 2.7.1.148
   ATP + 4--cytidine5-diphospho-2-C-methyl-D-erythritol ⇌ ADP + 2-phospho-4--cytidine5-diphospho-2-C-methyl-D-erythritol  (cytosol)

12. 2-Phospho-4-(cytidine 5'-diphospho)-2-C-methyl-D-erythritol, EC 4.6.1.12
   2-phospho-4--cytidine5-diphospho-2-C-methyl-D-erythritol ⇌ 2-C-methyl-D-erythritol2-4-cyclodiphosphate + CMP  (cytosol)

Subsystem: Terpenoid backbone biosynthesis